# Biosynthesis of cofactors - Caldibacillus thermoamylovorans
KEGG pathway bthv01240
Organism: Caldibacillus thermoamylovorans (Prokaryotes > Bacteria > Bacilli > Caldibacillus)
The steps and any description are KEGG's general ones. This genome's genes are matched to them by orthology.
Class: Pathway map

Riboflavin biosynthesis, plants and bacteria, GTP => riboflavin/FMN/FAD (module M00125, complete in this genome):
(1) GTP => 2,5-Diamino-6-(5-phospho-D-ribosylamino)pyrimidin-4(3H)-one. GTP + 4 H2O <=> Formate + 2,5-Diamino-6-(5-phospho-D-ribosylamino)pyrimidin-4(3H)-one + 2 Orthophosphate (R00425, EC 3.5.4.25). Catalysed by 3,4-dihydroxy 2-butanone 4-phosphate synthase / GTP cyclohydrolase II: CQJ30_13770.
(2) 2,5-Diamino-6-(5-phospho-D-ribosylamino)pyrimidin-4(3H)-one => 5-Amino-6-(5'-phosphoribosylamino)uracil. 2,5-Diamino-6-(5-phospho-D-ribosylamino)pyrimidin-4(3H)-one + H2O <=> 5-Amino-6-(5'-phosphoribosylamino)uracil + Ammonia (R03459, EC 3.5.4.26). Catalysed by diaminohydroxyphosphoribosylaminopyrimidine deaminase / 5-amino-6-(5-phosphoribosylamino)uracil reductase: ribD (CQJ30_13780).
(3) 5-Amino-6-(5'-phosphoribosylamino)uracil => 5-Amino-6-(5'-phospho-D-ribitylamino)uracil. 5-Amino-6-(5'-phospho-D-ribitylamino)uracil + NADP+ <=> 5-Amino-6-(5'-phosphoribosylamino)uracil + NADPH + H+ (R03458, EC 1.1.1.193). Catalysed by diaminohydroxyphosphoribosylaminopyrimidine deaminase / 5-amino-6-(5-phosphoribosylamino)uracil reductase: ribD.
(4) 5-Amino-6-(5'-phospho-D-ribitylamino)uracil => 5-Amino-6-(1-D-ribitylamino)uracil. 5-Amino-6-(5'-phospho-D-ribitylamino)uracil + H2O <=> 5-Amino-6-(1-D-ribitylamino)uracil + Orthophosphate (R07280, EC 3.1.3.104). Catalysed by 5-amino-6-(5-phospho-D-ribitylamino)uracil phosphatase: CQJ30_06565, CQJ30_07105.
(5) New starting compound: D-Ribulose 5-phosphate => L-3,4-Dihydroxybutan-2-one 4-phosphate. D-Ribulose 5-phosphate <=> L-3,4-Dihydroxybutan-2-one 4-phosphate + Formate (R07281, EC 4.1.99.12). Catalysed by 3,4-dihydroxy 2-butanone 4-phosphate synthase / GTP cyclohydrolase II: CQJ30_13770.
(6) 5-Amino-6-(1-D-ribitylamino)uracil + L-3,4-Dihydroxybutan-2-one 4-phosphate => 6,7-Dimethyl-8-(D-ribityl)lumazine. 5-Amino-6-(1-D-ribitylamino)uracil + L-3,4-Dihydroxybutan-2-one 4-phosphate <=> 6,7-Dimethyl-8-(D-ribityl)lumazine + 2 H2O + Orthophosphate (R04457, EC 2.5.1.78). Catalysed by 6,7-dimethyl-8-ribityllumazine synthase: CQJ30_13765.
(7) 6,7-Dimethyl-8-(D-ribityl)lumazine => Riboflavin. 2 6,7-Dimethyl-8-(D-ribityl)lumazine <=> Riboflavin + 5-Amino-6-(1-D-ribitylamino)uracil (R00066, EC 2.5.1.9). Catalysed by riboflavin synthase: CQJ30_13775.
(8) Riboflavin => FMN. ATP + Riboflavin <=> ADP + FMN (R00549, EC 2.7.1.26). Catalysed by riboflavin kinase / FMN adenylyltransferase: CQJ30_08485.
(9) FMN => FAD. ATP + FMN <=> Diphosphate + FAD (R00161, EC 2.7.7.2). Catalysed by riboflavin kinase / FMN adenylyltransferase: CQJ30_08485.

Menaquinone biosynthesis, chorismate (+ polyprenyl-PP) => menaquinol (module M00116, complete in this genome):
(1) Chorismate <=> Isochorismate (R01717, EC 5.4.4.2). Catalysed by menaquinone-specific isochorismate synthase: CQJ30_04995.
(2) Isochorismate => 2-Succinyl-5-enolpyruvyl-6-hydroxy-3-cyclohexene-1-carboxylate. Isochorismate + 2-Oxoglutarate <=> 2-Succinyl-5-enolpyruvyl-6-hydroxy-3-cyclohexene-1-carboxylate + CO2 (R08165, EC 2.2.1.9). Catalysed by 2-succinyl-5-enolpyruvyl-6-hydroxy-3-cyclohexene-1-carboxylate synthase: CQJ30_04990.
(3) 2-Succinyl-5-enolpyruvyl-6-hydroxy-3-cyclohexene-1-carboxylate => (1R,6R)-6-Hydroxy-2-succinylcyclohexa-2,4-diene-1-carboxylate. 2-Succinyl-5-enolpyruvyl-6-hydroxy-3-cyclohexene-1-carboxylate <=> (1R,6R)-6-Hydroxy-2-succinylcyclohexa-2,4-diene-1-carboxylate + Pyruvate (R08166, EC 4.2.99.20). Catalysed by 2-succinyl-6-hydroxy-2,4-cyclohexadiene-1-carboxylate synthase: menH (CQJ30_04985).
(4) (1R,6R)-6-Hydroxy-2-succinylcyclohexa-2,4-diene-1-carboxylate => 2-Succinylbenzoate. 2-Succinylbenzoate + H2O <=> (1R,6R)-6-Hydroxy-2-succinylcyclohexa-2,4-diene-1-carboxylate (R04031, EC 4.2.1.113). Catalysed by o-succinylbenzoate synthase: menC (CQJ30_04980).
(5) 2-Succinylbenzoate => 2-Succinylbenzoyl-CoA. ATP + 2-Succinylbenzoate + CoA <=> AMP + Diphosphate + 2-Succinylbenzoyl-CoA (R04030, EC 6.2.1.26). Catalysed by o-succinylbenzoate---CoA ligase: menE (CQJ30_14305).
(6) 2-Succinylbenzoyl-CoA => 1,4-Dihydroxy-2-naphthoyl-CoA. 2-Succinylbenzoyl-CoA <=> 1,4-Dihydroxy-2-naphthoyl-CoA + H2O (R07263, EC 4.1.3.36). Catalysed by naphthoate synthase: CQJ30_14310.
(7) 1,4-Dihydroxy-2-naphthoyl-CoA => 1,4-Dihydroxy-2-naphthoate. 1,4-Dihydroxy-2-naphthoyl-CoA + H2O <=> 1,4-Dihydroxy-2-naphthoate + CoA (R07262, EC 3.1.2.28). Catalysed by 1,4-dihydroxy-2-naphthoyl-CoA hydrolase: CQJ30_14810.
(8) 1,4-Dihydroxy-2-naphthoate + all-trans-Polyprenyl diphosphate => Demethylmenaquinol. all-trans-Polyprenyl diphosphate + 1,4-Dihydroxy-2-naphthoate <=> Demethylmenaquinol + Diphosphate + CO2 (R10757, EC 2.5.1.74). Catalysed by 1,4-dihydroxy-2-naphthoate polyprenyltransferase: CQJ30_14315.
(9) Demethylmenaquinol => Menaquinol. Demethylmenaquinol + S-Adenosyl-L-methionine <=> Menaquinol + S-Adenosyl-L-homocysteine (R09736, EC 2.1.1.163). Catalysed by demethylmenaquinone methyltransferase / 2-methoxy-6-polyprenyl-1,4-benzoquinol methylase: CQJ30_11355.

Heme biosynthesis, bacteria, glutamyl-tRNA => coproporphyrin III => heme (module M00926, complete in this genome):
(1) L-Glutamyl-tRNA(Glu) => (S)-4-Amino-5-oxopentanoate. L-Glutamyl-tRNA(Glu) + NADPH + H+ <=> (S)-4-Amino-5-oxopentanoate + tRNA(Glu) + NADP+ (R04109, EC 1.2.1.70). Catalysed by glutamyl-tRNA reductase: CQJ30_13200.
(2) (S)-4-Amino-5-oxopentanoate => 5-Aminolevulinate. 5-Aminolevulinate <=> (S)-4-Amino-5-oxopentanoate (R02272, EC 5.4.3.8). Catalysed by glutamate-1-semialdehyde 2,1-aminomutase: hemL (CQJ30_13175).
(3) 5-Aminolevulinate => Porphobilinogen. 2 5-Aminolevulinate <=> Porphobilinogen + 2 H2O (R00036, EC 4.2.1.24). Catalysed by porphobilinogen synthase: CQJ30_13180.
(4) Porphobilinogen => Hydroxymethylbilane. 4 Porphobilinogen + H2O <=> Hydroxymethylbilane + 4 Ammonia (R00084, EC 2.5.1.61). Catalysed by hydroxymethylbilane synthase: CQJ30_13190.
(5) Hydroxymethylbilane => Uroporphyrinogen III. Hydroxymethylbilane <=> Uroporphyrinogen III + H2O (R03165, EC 4.2.1.75). Catalysed by uroporphyrinogen-III synthase: CQJ30_13185.
(6) Uroporphyrinogen III => Coproporphyrinogen III. Uroporphyrinogen III <=> Coproporphyrinogen III + 4 CO2 (R03197, EC 4.1.1.37). Catalysed by uroporphyrinogen decarboxylase: CQJ30_06400.
(7) Coproporphyrinogen III => Coproporphyrin III. Coproporphyrinogen III + 3 Oxygen <=> Coproporphyrin III + 3 Hydrogen peroxide (R04178, EC 1.3.3.15). Catalysed by protoporphyrinogen/coproporphyrinogen III oxidase: hemG (CQJ30_04105).
(8) Coproporphyrin III => Fe-coproporphyrin III. Fe-coproporphyrin III + 2 H+ <=> Coproporphyrin III + Fe2+ (R11329, EC 4.99.1.9). Catalysed by protoporphyrin/coproporphyrin ferrochelatase: hemH (CQJ30_06405).
(9) Fe-coproporphyrin III => Heme. Fe-coproporphyrin III + 2 Hydrogen peroxide <=> Heme + 2 CO2 + 4 H2O (R11522, EC 1.3.98.5). Catalysed by hydrogen peroxide-dependent heme synthase: CQJ30_18380.

Siroheme biosynthesis, glutamyl-tRNA => siroheme (module M00846, complete in this genome):
(1) L-Glutamyl-tRNA(Glu) => (S)-4-Amino-5-oxopentanoate. Reaction R04109 (CQJ30_13200), as in step 1 of module M00926.
(2) (S)-4-Amino-5-oxopentanoate => 5-Aminolevulinate. Reaction R02272 (hemL), as in step 2 of module M00926.
(3) 5-Aminolevulinate => Porphobilinogen. Reaction R00036 (CQJ30_13180), as in step 3 of module M00926.
(4) Porphobilinogen => Hydroxymethylbilane. Reaction R00084 (CQJ30_13190), as in step 4 of module M00926.
(5) Hydroxymethylbilane => Uroporphyrinogen III. Reaction R03165 (CQJ30_13185), as in step 5 of module M00926.
(6) Uroporphyrinogen III => Precorrin 2. 2 S-Adenosyl-L-methionine + Uroporphyrinogen III <=> 2 S-Adenosyl-L-homocysteine + Precorrin 2 (R03194, EC 2.1.1.107). Catalysed by uroporphyrin-III C-methyltransferase: cobA (CQJ30_05080).
(7) Precorrin 2 => Sirohydrochlorin. Precorrin 2 + NAD+ <=> Sirohydrochlorin + NADH + H+ (R03947, EC 1.3.1.76). Catalysed by precorrin-2 dehydrogenase: CQJ30_13160.
(8) Sirohydrochlorin => Siroheme. Siroheme + 2 H+ <=> Fe2+ + Sirohydrochlorin (R02864, EC 4.99.1.4). Catalysed by sirohydrochlorin ferrochelatase: CQJ30_05085.

Pyrimidine ribonucleotide biosynthesis, UMP => UDP/UTP,CDP/CTP (module M00052, complete in this genome):
(1) UMP <=> UDP. ATP + UMP <=> ADP + UDP (R00158, EC 2.7.4.22). Catalysed by uridylate kinase: CQJ30_08400.
(2) UDP <=> UTP. ATP + UDP <=> ADP + UTP (R00156, EC 2.7.4.6). Catalysed by nucleoside-diphosphate kinase: CQJ30_11345.
(3) UTP => CTP. ATP + UTP + Ammonia <=> ADP + Orthophosphate + CTP (R00571, EC 6.3.4.2). Catalysed by CTP synthase: CQJ30_18250. Alternatively: ATP + UTP + L-Glutamine + H2O <=> ADP + Orthophosphate + CTP + L-Glutamate (R00573, EC 6.3.4.2). Catalysed by CTP synthase: CQJ30_18250.
(4) CTP <=> CDP. ATP + CDP <=> ADP + CTP (R00570, EC 2.7.4.6). Catalysed by nucleoside-diphosphate kinase: CQJ30_11345.

NAD biosynthesis, aspartate => quinolinate => NAD (module M00115, complete in this genome):
(1) L-Aspartate => Iminoaspartate. L-Aspartate + Oxygen <=> Iminoaspartate + Hydrogen peroxide (R00481, EC 1.4.3.16). Catalysed by L-aspartate oxidase: CQJ30_16780.
(2) Iminoaspartate => Quinolinate. Quinolinate + 2 H2O + Orthophosphate <=> Iminoaspartate + Glycerone phosphate (R04292, EC 2.5.1.72). Catalysed by quinolinate synthase: CQJ30_16770.
(3) Quinolinate => Nicotinate D-ribonucleotide. Nicotinate D-ribonucleotide + Diphosphate + CO2 <=> Quinolinate + 5-Phospho-alpha-D-ribose 1-diphosphate (R03348, EC 2.4.2.19). Catalysed by nicotinate-nucleotide pyrophosphorylase (carboxylating): CQJ30_16775.
(4) Nicotinate D-ribonucleotide => Deamino-NAD+. ATP + Nicotinate D-ribonucleotide <=> Diphosphate + Deamino-NAD+ (R03005, EC 2.7.7.18). Catalysed by nicotinate-nucleotide adenylyltransferase: CQJ30_12595.
(5) Deamino-NAD+ => NAD+. ATP + Deamino-NAD+ + Ammonia <=> AMP + Diphosphate + NAD+ (R00189, EC 6.3.1.5). Catalysed by NAD+ synthase: nadE (CQJ30_12910).

Pantothenate biosynthesis, valine/L-aspartate => pantothenate (module M00119, complete in this genome):
(1) L-Valine <=> 3-Methyl-2-oxobutanoic acid. L-Valine + 2-Oxoglutarate <=> 3-Methyl-2-oxobutanoic acid + L-Glutamate (R01214, EC 2.6.1.42). Catalysed by branched-chain amino acid aminotransferase: CQJ30_14280.
(2) 3-Methyl-2-oxobutanoic acid => 2-Dehydropantoate. 5,10-Methylenetetrahydrofolate + 3-Methyl-2-oxobutanoic acid + H2O <=> Tetrahydrofolate + 2-Dehydropantoate (R01226, EC 2.1.2.11). Catalysed by 3-methyl-2-oxobutanoate hydroxymethyltransferase: panB (CQJ30_11250).
(3) 2-Dehydropantoate => (R)-Pantoate. (R)-Pantoate + NADP+ <=> 2-Dehydropantoate + NADPH + H+ (R02472, EC 1.1.1.169). Catalysed by 2-dehydropantoate 2-reductase: CQJ30_07760, CQJ30_09940.
(4) New starting compound: L-Aspartate => beta-Alanine. L-Aspartate <=> beta-Alanine + CO2 (R00489, EC 4.1.1.11). Catalysed by aspartate 1-decarboxylase: panD (CQJ30_11240).
(5) (R)-Pantoate + beta-Alanine => Pantothenate. ATP + (R)-Pantoate + beta-Alanine <=> AMP + Diphosphate + Pantothenate (R02473, EC 6.3.2.1). Catalysed by pantoate--beta-alanine ligase: CQJ30_11245.

Coenzyme A biosynthesis, pantothenate => CoA (module M00120, complete in this genome):
(1) Pantothenate => D-4'-Phosphopantothenate. ATP + Pantothenate <=> ADP + D-4'-Phosphopantothenate (R03018, EC 2.7.1.33). Catalysed by type III pantothenate kinase: CQJ30_00395; type II pantothenate kinase: CQJ30_08945.
(2) D-4'-Phosphopantothenate => (R)-4'-Phosphopantothenoyl-L-cysteine. CTP + D-4'-Phosphopantothenate + L-Cysteine <=> CMP + Diphosphate + (R)-4'-Phosphopantothenoyl-L-cysteine (R04231, EC 6.3.2.5). Catalysed by phosphopantothenoylcysteine decarboxylase / phosphopantothenate---cysteine ligase: coaBC (CQJ30_07995).
(3) (R)-4'-Phosphopantothenoyl-L-cysteine => Pantetheine 4'-phosphate. (R)-4'-Phosphopantothenoyl-L-cysteine <=> Pantetheine 4'-phosphate + CO2 (R03269, EC 4.1.1.36). Catalysed by phosphopantothenoylcysteine decarboxylase / phosphopantothenate---cysteine ligase: coaBC.
(4) Pantetheine 4'-phosphate => Dephospho-CoA. ATP + Pantetheine 4'-phosphate <=> Diphosphate + Dephospho-CoA (R03035, EC 2.7.7.3). Catalysed by pantetheine-phosphate adenylyltransferase: CQJ30_07715.
(5) Dephospho-CoA => CoA. ATP + Dephospho-CoA <=> ADP + CoA (R00130, EC 2.7.1.24). Catalysed by dephospho-CoA kinase: CQJ30_13480.

Molybdenum cofactor biosynthesis, GTP => molybdenum cofactor (module M00880, complete in this genome):
(1) GTP => (8S)-3',8-Cyclo-7,8-dihydroguanosine 5'-triphosphate. GTP + S-Adenosyl-L-methionine + Reduced acceptor <=> (8S)-3',8-Cyclo-7,8-dihydroguanosine 5'-triphosphate + 5'-Deoxyadenosine + L-Methionine + Acceptor (R09394, EC 4.1.99.22). Catalysed by GTP 3',8-cyclase: moaA (CQJ30_02290).
(2) (8S)-3',8-Cyclo-7,8-dihydroguanosine 5'-triphosphate => Precursor Z. (8S)-3',8-Cyclo-7,8-dihydroguanosine 5'-triphosphate + H2O <=> Precursor Z + Diphosphate (R11372, EC 4.6.1.17). Catalysed by cyclic pyranopterin monophosphate synthase: moaC (CQJ30_02235).
(3) Precursor Z => Molybdopterin. Precursor Z + 2 Thiocarboxy-[sulfur-carrier protein] <=> Molybdopterin + 2 Sulfur-carrier protein (R09395, EC 2.8.1.12). Catalysed by molybdopterin synthase catalytic subunit: CQJ30_02275.
(4) Molybdopterin => Adenylated molybdopterin. ATP + Molybdopterin <=> Diphosphate + Adenylated molybdopterin (R09726, EC 2.7.7.75). Catalysed by molybdopterin adenylyltransferase: CQJ30_02250.
(5) Adenylated molybdopterin => Molybdoenzyme molybdenum cofactor. Adenylated molybdopterin + Molybdate <=> Molybdoenzyme molybdenum cofactor + AMP + H2O (R09735, EC 2.10.1.1). Catalysed by molybdopterin molybdotransferase: CQJ30_02280.

Adenine ribonucleotide biosynthesis, IMP => ADP,ATP (module M00049, complete in this genome):
(1) IMP => N6-(1,2-Dicarboxyethyl)-AMP. GTP + IMP + L-Aspartate <=> GDP + Orthophosphate + N6-(1,2-Dicarboxyethyl)-AMP (R01135, EC 6.3.4.4). Catalysed by adenylosuccinate synthase: CQJ30_18935.
(2) N6-(1,2-Dicarboxyethyl)-AMP => AMP. N6-(1,2-Dicarboxyethyl)-AMP <=> Fumarate + AMP (R01083, EC 4.3.2.2). Catalysed by adenylosuccinate lyase: CQJ30_03470.
(3) AMP => ADP. ATP + AMP <=> 2 ADP (R00127, EC 2.7.4.3). Catalysed by adenylate kinase: CQJ30_00805.
(4) ADP => ATP. ATP + NDP <=> ADP + Nucleoside triphosphate (R00331, EC 2.7.4.6). Catalysed by nucleoside-diphosphate kinase: CQJ30_11345.

C1-unit interconversion, prokaryotes (module M00140, complete in this genome):
(1) Tetrahydrofolate => 5,10-Methylenetetrahydrofolate. 5,10-Methylenetetrahydrofolate + Glycine + H2O <=> Tetrahydrofolate + L-Serine (R00945, EC 2.1.2.1). Catalysed by glycine hydroxymethyltransferase: CQJ30_18110.
(2) 5,10-Methylenetetrahydrofolate <=> 5,10-Methenyltetrahydrofolate. 5,10-Methylenetetrahydrofolate + NADP+ <=> 5,10-Methenyltetrahydrofolate + NADPH (R01220, EC 1.5.1.5). Catalysed by methylenetetrahydrofolate dehydrogenase (NADP+) / methenyltetrahydrofolate cyclohydrolase: CQJ30_12020.
(3) 5,10-Methenyltetrahydrofolate <=> 10-Formyltetrahydrofolate. 5,10-Methenyltetrahydrofolate + H2O <=> 10-Formyltetrahydrofolate + H+ (R01655, EC 3.5.4.9). Catalysed by methylenetetrahydrofolate dehydrogenase (NADP+) / methenyltetrahydrofolate cyclohydrolase: CQJ30_12020.
(4) 10-Formyltetrahydrofolate => Tetrahydrofolate. Tetrahydrofolate + Formate + ATP <=> ADP + Orthophosphate + 10-Formyltetrahydrofolate (R00943, EC 6.3.4.3). Catalysed by formate--tetrahydrofolate ligase: CQJ30_10680.

Lipoic acid biosynthesis, animals and bacteria, octanoyl-ACP => dihydrolipoyl-H => dihydrolipoyl-E2 (module M00883, complete in this genome):
(1) Octanoyl-[acp] => [Glycine cleavage system H]-N6-octanoyl-L-lysine. Octanoyl-[acp] + Glycine cleavage system H <=> [Glycine cleavage system H]-N6-octanoyl-L-lysine + Acyl-carrier protein (R12428, EC 2.3.1.181). Catalysed by lipoyl(octanoyl) transferase: CQJ30_16590.
(2) [Glycine cleavage system H]-N6-octanoyl-L-lysine => Dihydrolipoylprotein. [Glycine cleavage system H]-N6-octanoyl-L-lysine + [Fe-S] cluster scaffold protein carrying a [4Fe-4S]2+ cluster + 2 S-Adenosyl-L-methionine + 2 Reduced [2Fe-2S] ferredoxin + 8 H+ <=> Dihydrolipoylprotein + [Fe-S] cluster scaffold protein + 2 Hydrogen sulfide + 4 Fe2+ + 2 L-Methionine + 2 5'-Deoxyadenosine + 2 Oxidized [2Fe-2S] ferredoxin (R12424, EC 2.8.1.8). Catalysed by lipoyl synthase: lipA (CQJ30_16595).
(3) Dihydrolipoylprotein => Enzyme N6-(dihydrolipoyl)lysine. Dihydrolipoylprotein + Lipoyl-carrier protein E2 <=> Glycine cleavage system H + Enzyme N6-(dihydrolipoyl)lysine (R12432, EC 2.3.1.204). Catalysed by lipoyl-[GcvH]:protein N-lipoyltransferase: CQJ30_18370.

Heme biosynthesis, plants and bacteria, glutamate => heme (module M00121, partly present):
(1) L-Glutamate => L-Glutamyl-tRNA(Glu). tRNA(Glu) + L-Glutamate + ATP <=> L-Glutamyl-tRNA(Glu) + Diphosphate + AMP (R05578, EC 6.1.1.24). Catalysed by nondiscriminating glutamyl-tRNA synthetase: CQJ30_00585.
(2) L-Glutamyl-tRNA(Glu) => (S)-4-Amino-5-oxopentanoate. Reaction R04109 (CQJ30_13200), as in step 1 of module M00926.
(3) (S)-4-Amino-5-oxopentanoate => 5-Aminolevulinate. Reaction R02272 (hemL), as in step 2 of module M00926.
(4) 5-Aminolevulinate => Porphobilinogen. Reaction R00036 (CQJ30_13180), as in step 3 of module M00926.
(5) Porphobilinogen => Hydroxymethylbilane. Reaction R00084 (CQJ30_13190), as in step 4 of module M00926.
(6) Hydroxymethylbilane => Uroporphyrinogen III. Reaction R03165 (CQJ30_13185), as in step 5 of module M00926.
(7) Uroporphyrinogen III => Coproporphyrinogen III. Reaction R03197 (CQJ30_06400), as in step 6 of module M00926.
(8) Coproporphyrinogen III => Protoporphyrinogen IX. Coproporphyrinogen III + 2 S-Adenosyl-L-methionine <=> Protoporphyrinogen IX + 2 CO2 + 2 L-Methionine + 2 5'-Deoxyadenosine (R06895, EC 1.3.98.3). Catalysed by oxygen-independent coproporphyrinogen III oxidase: CQJ30_12520.
(9) Protoporphyrinogen IX => Protoporphyrin. Protoporphyrinogen IX + 3 Oxygen <=> Protoporphyrin + 3 Hydrogen peroxide (R03222, EC 1.3.3.4). Catalysed by protoporphyrinogen/coproporphyrinogen III oxidase: hemG.
(10) Protoporphyrin => Heme. Protoporphyrin + Fe2+ <=> Heme + 2 H+ (R00310, EC 4.98.1.1). Catalysed by protoporphyrin/coproporphyrin ferrochelatase: hemH.

Pimeloyl-ACP biosynthesis, BioC-BioH pathway, malonyl-ACP => pimeloyl-ACP (module M00572, partly present):
(1) Malonyl-[acyl-carrier protein] => Malonyl-[acp] methyl ester. Reaction R09543. No gene is listed for this step.
(2) Malonyl-[acp] methyl ester => 3-Ketoglutaryl-[acp] methyl ester. Malonyl-[acp] methyl ester + Malonyl-[acyl-carrier protein] <=> 3-Ketoglutaryl-[acp] methyl ester + CO2 + Acyl-carrier protein (R10115, EC 2.3.1.179). Catalysed by 3-oxoacyl-[acyl-carrier-protein] synthase II: fabF (CQJ30_06605).
(3) 3-Ketoglutaryl-[acp] methyl ester => 3-Hydroxyglutaryl-[acp] methyl ester. 3-Ketoglutaryl-[acp] methyl ester + NADPH + H+ <=> 3-Hydroxyglutaryl-[acp] methyl ester + NADP+ (R10116, EC 1.1.1.100). Catalysed by 3-oxoacyl-[acyl-carrier protein] reductase: CQJ30_01880, CQJ30_08090, fabG (CQJ30_08590), CQJ30_09345, CQJ30_14000, fabG (CQJ30_16500).
(4) 3-Hydroxyglutaryl-[acp] methyl ester => Enoylglutaryl-[acp] methyl ester. 3-Hydroxyglutaryl-[acp] methyl ester <=> Enoylglutaryl-[acp] methyl ester + H2O (R10117, EC 4.2.1.59). Catalysed by 3-hydroxyacyl-[acyl-carrier-protein] dehydratase: fabZ (CQJ30_17925).
(5) Enoylglutaryl-[acp] methyl ester => Glutaryl-[acp] methyl ester. Enoylglutaryl-[acp] methyl ester + NADPH + H+ <=> Glutaryl-[acp] methyl ester + NADP+ (R10118, EC 1.3.1.10). Catalysed by enoyl-[acyl-carrier protein] reductase I: CQJ30_06690.
(6) Glutaryl-[acp] methyl ester => 3-Ketopimeloyl-[acp] methyl ester. Glutaryl-[acp] methyl ester + Malonyl-[acyl-carrier protein] <=> 3-Ketopimeloyl-[acp] methyl ester + CO2 + Acyl-carrier protein (R10119, EC 2.3.1.179). Catalysed by 3-oxoacyl-[acyl-carrier-protein] synthase II: fabF.
(7) 3-Ketopimeloyl-[acp] methyl ester => 3-Hydroxypimeloyl-[acp] methyl ester. 3-Ketopimeloyl-[acp] methyl ester + NADPH + H+ <=> 3-Hydroxypimeloyl-[acp] methyl ester + NADP+ (R10120, EC 1.1.1.100). Catalysed by 3-oxoacyl-[acyl-carrier protein] reductase: CQJ30_01880, CQJ30_08090, fabG, CQJ30_09345, CQJ30_14000.
(8) 3-Hydroxypimeloyl-[acp] methyl ester => Enoylpimeloyl-[acp] methyl ester. 3-Hydroxypimeloyl-[acp] methyl ester <=> Enoylpimeloyl-[acp] methyl ester + H2O (R10121, EC 4.2.1.59). Catalysed by 3-hydroxyacyl-[acyl-carrier-protein] dehydratase: fabZ.
(9) Enoylpimeloyl-[acp] methyl ester => Pimeloyl-[acyl-carrier protein] methyl ester. Enoylpimeloyl-[acp] methyl ester + NADPH + H+ <=> Pimeloyl-[acyl-carrier protein] methyl ester + NADP+ (R10122, EC 1.3.1.10). Catalysed by enoyl-[acyl-carrier protein] reductase I: CQJ30_06690.
(10) Pimeloyl-[acyl-carrier protein] methyl ester => Pimeloyl-[acyl-carrier protein]. Reaction R09725. No gene is listed for this step.

Cobalamin biosynthesis, cobyrinate a,c-diamide => cobalamin (module M00122, partly present):
(1) Cob(II)yrinate a,c diamide => Adenosyl cobyrinate a,c diamide. 2 ATP + 2 Cob(II)yrinate a,c diamide + [Reduced NADPH---hemoprotein reductase] <=> 2 Triphosphate + 2 Adenosyl cobyrinate a,c diamide + [Oxidized NADPH---hemoprotein reductase] (R12184, EC 2.5.1.17). Catalysed by cob(I)alamin adenosyltransferase: CQJ30_05450, CQJ30_15210.
(2) Adenosyl cobyrinate a,c diamide => Adenosyl cobyrinate hexaamide. Reaction R05225. No gene is listed for this step.
(3) Adenosyl cobyrinate hexaamide => Adenosyl cobinamide. ATP + Adenosyl cobyrinate hexaamide + (R)-1-Aminopropan-2-ol <=> ADP + Orthophosphate + Adenosyl cobinamide (R07302, EC 6.3.1.10). Catalysed by adenosylcobinamide-phosphate synthase: CQJ30_15245.
(4) Adenosyl cobinamide => Adenosyl cobinamide phosphate. Adenosyl cobinamide + ATP <=> Adenosyl cobinamide phosphate + ADP (R05221, EC 2.7.1.156). Catalysed by adenosylcobinamide kinase / adenosylcobinamide-phosphate guanylyltransferase: CQJ30_15215, CQJ30_15225. Alternatively: Adenosyl cobinamide + GTP <=> Adenosyl cobinamide phosphate + GDP (R06558, EC 2.7.1.156). Catalysed by adenosylcobinamide kinase / adenosylcobinamide-phosphate guanylyltransferase: CQJ30_15215, CQJ30_15225.
  Alternative to steps 3-4: Adenosyl cobyrinate hexaamide => Adenosyl cobinamide phosphate. Adenosyl cobyrinate hexaamide + D-1-Aminopropan-2-ol O-phosphate + ATP <=> Adenosyl cobinamide phosphate + ADP + Orthophosphate (R06529, EC 6.3.1.10). Catalysed by adenosylcobinamide-phosphate synthase: CQJ30_15245.
(5) Adenosyl cobinamide phosphate => Adenosine-GDP-cobinamide. Adenosyl cobinamide phosphate + GTP <=> Adenosine-GDP-cobinamide + Diphosphate (R05222, EC 2.7.7.62). Catalysed by adenosylcobinamide kinase / adenosylcobinamide-phosphate guanylyltransferase: CQJ30_15215, CQJ30_15225.
(6) New starting compound: Dimethylbenzimidazole => N1-(5-Phospho-alpha-D-ribosyl)-5,6-dimethylbenzimidazole. Reaction R04148. No gene is listed for this step.
(7) N1-(5-Phospho-alpha-D-ribosyl)-5,6-dimethylbenzimidazole => alpha-Ribazole. Reaction R04594. No gene is listed for this step.
(8) Adenosine-GDP-cobinamide + alpha-Ribazole => Cobamide coenzyme. Cobamide coenzyme + GMP <=> Adenosine-GDP-cobinamide + alpha-Ribazole (R05223, EC 2.7.8.26). Catalysed by adenosylcobinamide-GDP ribazoletransferase: cobS (CQJ30_15220).

Tetrahydrofolate biosynthesis, mediated by ribA and trpF, GTP => THF (module M00840, partly present):
(1) GTP => 2,5-Diamino-6-(5-phospho-D-ribosylamino)pyrimidin-4(3H)-one. Reaction R00425 (CQJ30_13770), as in step 1 of module M00125.
(2) 2,5-Diamino-6-(5-phospho-D-ribosylamino)pyrimidin-4(3H)-one => Dihydroneopterin phosphate. Reaction R11072. No gene is listed for this step.
(3) Dihydroneopterin phosphate => 7,8-Dihydroneopterin. Reaction R04621. No gene is listed for this step.
(4) 7,8-Dihydroneopterin => 6-(Hydroxymethyl)-7,8-dihydropterin. 7,8-Dihydroneopterin <=> Glycolaldehyde + 6-(Hydroxymethyl)-7,8-dihydropterin (R03504, EC 4.1.2.25). Catalysed by 7,8-dihydroneopterin aldolase/epimerase/oxygenase: folB (CQJ30_00415).
(5) 6-(Hydroxymethyl)-7,8-dihydropterin => 6-Hydroxymethyl-7,8-dihydropterin diphosphate. ATP + 6-(Hydroxymethyl)-7,8-dihydropterin <=> AMP + 6-Hydroxymethyl-7,8-dihydropterin diphosphate (R03503, EC 2.7.6.3). Catalysed by 2-amino-4-hydroxy-6-hydroxymethyldihydropteridine diphosphokinase: folK (CQJ30_00420).
(6) From the product of step 4: 6-(Hydroxymethyl)-7,8-dihydropterin => Dihydropteroate. 6-(Hydroxymethyl)-7,8-dihydropterin + 4-Aminobenzoate <=> Dihydropteroate + H2O (R03066, EC 2.5.1.15). Catalysed by dihydropteroate synthase: folP (CQJ30_00410).
(7) From the product of step 5: 6-Hydroxymethyl-7,8-dihydropterin diphosphate => Dihydropteroate. 6-Hydroxymethyl-7,8-dihydropterin diphosphate + 4-Aminobenzoate <=> Diphosphate + Dihydropteroate (R03067, EC 2.5.1.15). Catalysed by dihydropteroate synthase: folP.
(8) Dihydropteroate => Dihydrofolate. ATP + Dihydropteroate + L-Glutamate <=> ADP + Orthophosphate + Dihydrofolate (R02237, EC 6.3.2.12, 6.3.2.17). Catalysed by dihydrofolate synthase / folylpolyglutamate synthase: CQJ30_13125.
(9) Dihydrofolate <=> Tetrahydrofolate. Tetrahydrofolate + NAD+ <=> Dihydrofolate + NADH + H+ (R00936, EC 1.5.1.3). Catalysed by dihydrofolate reductase: CQJ30_10645. Alternatively: Tetrahydrofolate + NADP+ <=> Dihydrofolate + NADPH + H+ (R00939, EC 1.5.1.3). Catalysed by dihydrofolate reductase: CQJ30_10645.

De novo pyrimidine biosynthesis, glutamine (+ PRPP) => UMP (module M00051, partly present):
(1) L-Glutamine => Carbamoyl phosphate. 2 ATP + L-Glutamine + HCO3- + H2O <=> 2 ADP + Orthophosphate + L-Glutamate + Carbamoyl phosphate (R00575, EC 6.3.5.5). Catalysed by carbamoyl-phosphate synthase large subunit: CQJ30_02715, CQJ30_07945; carbamoyl-phosphate synthase small subunit: CQJ30_02710, CQJ30_07940.
(2) Carbamoyl phosphate => N-Carbamoyl-L-aspartate. Carbamoyl phosphate + L-Aspartate <=> Orthophosphate + N-Carbamoyl-L-aspartate (R01397, EC 2.1.3.2). Catalysed by aspartate carbamoyltransferase catalytic subunit: CQJ30_07930.
(3) N-Carbamoyl-L-aspartate => (S)-Dihydroorotate. (S)-Dihydroorotate + H2O <=> N-Carbamoyl-L-aspartate (R01993, EC 3.5.2.3). Catalysed by dihydroorotase: CQJ30_07935.
(4) (S)-Dihydroorotate => Orotate. (S)-Dihydroorotate + NAD+ <=> Orotate + H+ + NADH (R01869, EC 1.3.1.14). Catalysed by dihydroorotate dehydrogenase electron transfer subunit: CQJ30_07950; dihydroorotate dehydrogenase (NAD+) catalytic subunit: CQJ30_07955.
(5) Orotate + 5-Phospho-alpha-D-ribose 1-diphosphate => Orotidine 5'-phosphate. Orotidine 5'-phosphate + Diphosphate <=> Orotate + 5-Phospho-alpha-D-ribose 1-diphosphate (R01870, EC 2.4.2.10). Catalysed by orotate phosphoribosyltransferase: CQJ30_07965.
(6) Orotidine 5'-phosphate => UMP. Orotidine 5'-phosphate <=> UMP + CO2 (R00965, EC 4.1.1.23). Catalysed by orotidine-5'-phosphate decarboxylase: CQJ30_07960.

Further reactions:
  Cobalt-factor III => Cobalt-precorrin 4. S-Adenosyl-L-methionine + Cobalt-factor III + Reduced acceptor <=> S-Adenosyl-L-homocysteine + Cobalt-precorrin 4 + Acceptor (R11580, EC 2.1.1.272). Catalysed by precorrin-3B C17-methyltransferase / cobalt-factor III methyltransferase: CQJ30_10865.
  Cobyrinate => Cob(II)yrinate a,c diamide. Cobyrinate + 2 L-Glutamine + 2 ATP + 2 H2O <=> Cob(II)yrinate a,c diamide + 2 L-Glutamate + 2 ADP + 2 Orthophosphate (R05815, EC 6.3.5.11). Catalysed by cobyrinic acid a,c-diamide synthase: CQJ30_05290.
  Precorrin 3B => Precorrin 4. S-Adenosyl-L-methionine + Precorrin 3B <=> S-Adenosyl-L-homocysteine + Precorrin 4 (R05180, EC 2.1.1.131). Catalysed by precorrin-3B C17-methyltransferase / cobalt-factor III methyltransferase: CQJ30_10865.
  Hydrogenobyrinate => Hydrogenobyrinate a,c diamide. Hydrogenobyrinate + 2 L-Glutamine + 2 ATP + 2 H2O <=> Hydrogenobyrinate a,c diamide + 2 Orthophosphate + 2 L-Glutamate + 2 ADP (R05224, EC 6.3.5.9). Catalysed by cobyrinic acid a,c-diamide synthase: CQJ30_05290.
  Adenylyl-[sulfur-carrier protein] => Thiocarboxy-[sulfur-carrier protein]. [Enzyme]-S-sulfanylcysteine + Adenylyl-[sulfur-carrier protein] + Reduced acceptor <=> AMP + Thiocarboxy-[sulfur-carrier protein] + [Enzyme]-cysteine + Acceptor (R07461, EC 2.8.1.4). Catalysed by tRNA uracil 4-sulfurtransferase: CQJ30_13725.
  4-Amino-2-methyl-5-(phosphooxymethyl)pyrimidine => 4-Amino-5-hydroxymethyl-2-methylpyrimidine diphosphate. ATP + 4-Amino-2-methyl-5-(phosphooxymethyl)pyrimidine <=> ADP + 4-Amino-5-hydroxymethyl-2-methylpyrimidine diphosphate (R04509, EC 2.7.4.7). Catalysed by hydroxymethylpyrimidine/phosphomethylpyrimidine kinase: thiD (CQJ30_02195).
  4-Amino-5-hydroxymethyl-2-methylpyrimidine diphosphate + 2-(2-Carboxy-4-methylthiazol-5-yl)ethyl phosphate => Thiamin monophosphate. 4-Amino-5-hydroxymethyl-2-methylpyrimidine diphosphate + 2-(2-Carboxy-4-methylthiazol-5-yl)ethyl phosphate <=> Thiamin monophosphate + Diphosphate + CO2 (R10712, EC 2.5.1.3). Catalysed by thiamine-phosphate pyrophosphorylase: thiE (CQJ30_02185).
  2-Methoxy-6-all-trans-polyprenyl-1,4-benzoquinol => 5-Methoxy-2-methyl-3-(all-trans-polyprenyl)benzene-1,4-diol. S-Adenosyl-L-methionine + 2-Methoxy-6-all-trans-polyprenyl-1,4-benzoquinol <=> S-Adenosyl-L-homocysteine + 5-Methoxy-2-methyl-3-(all-trans-polyprenyl)benzene-1,4-diol (R09737, EC 2.1.1.201). Catalysed by demethylmenaquinone methyltransferase / 2-methoxy-6-polyprenyl-1,4-benzoquinol methylase: CQJ30_11355.
  D-Fructose 6-phosphate => D-Mannose 6-phosphate. D-Mannose 6-phosphate <=> D-Fructose 6-phosphate (R00772, EC 5.3.1.8). Catalysed by mannose-6-phosphate isomerase: manA (CQJ30_17115).
  D-Glucose 1-phosphate => UDP-glucose. UTP + D-Glucose 1-phosphate <=> Diphosphate + UDP-glucose (R00289, EC 2.7.7.9). Catalysed by UTP--glucose-1-phosphate uridylyltransferase: galU (CQJ30_17630), galU (CQJ30_17860).
  UDP-glucose => UDP-glucuronate. UDP-glucose + H2O + 2 NAD+ <=> UDP-glucuronate + 2 NADH + 2 H+ (R00286, EC 1.1.1.22). Catalysed by UDPglucose 6-dehydrogenase: CQJ30_17545.
  2-Oxo-3-hydroxy-4-phosphobutanoate <=> O-Phospho-4-hydroxy-L-threonine. O-Phospho-4-hydroxy-L-threonine + 2-Oxoglutarate <=> 2-Oxo-3-hydroxy-4-phosphobutanoate + L-Glutamate (R05085, EC 2.6.1.52). Catalysed by phosphoserine aminotransferase: CQJ30_15045.
  Thiamine => Thiamin diphosphate. ATP + Thiamine <=> AMP + Thiamin diphosphate (R00619, EC 2.7.6.2). Catalysed by thiamine pyrophosphokinase: CQJ30_08035.
  Dethiobiotin => Biotin. Dethiobiotin + Sulfur donor + 2 S-Adenosyl-L-methionine + 2 e- + 2 H+ <=> Biotin + 2 L-Methionine + 2 5'-Deoxyadenosine (R01078, EC 2.8.1.6). Catalysed by biotin synthase: CQJ30_14175.
  Phosphoenolpyruvate => (2R)-O-Phospho-3-sulfolactate. (2R)-O-Phospho-3-sulfolactate <=> Sulfite + Phosphoenolpyruvate (R07476, EC 4.4.1.19). Catalysed by phosphosulfolactate synthase: CQJ30_09390.
  (2R)-O-Phospho-3-sulfolactate => (2R)-3-Sulfolactate. (2R)-O-Phospho-3-sulfolactate + H2O <=> (2R)-3-Sulfolactate + Orthophosphate (R05789, EC 3.1.3.71). Catalysed by 2-phosphosulfolactate phosphatase: CQJ30_09005.
  3-Aminopropanal => beta-Alanine. 3-Aminopropanal + NAD+ + H2O <=> beta-Alanine + NADH + H+ (R00904, EC 1.2.1.3). Catalysed by aldehyde dehydrogenase (NAD+): CQJ30_06900, CQJ30_07265.
  [Lipoyl-carrier protein E2]-N6-octanoyl-L-lysine => Enzyme N6-(dihydrolipoyl)lysine. [Lipoyl-carrier protein E2]-N6-octanoyl-L-lysine + [Fe-S] cluster scaffold protein carrying a [4Fe-4S]2+ cluster + 2 S-Adenosyl-L-methionine + 2 Reduced [2Fe-2S] ferredoxin + 8 H+ <=> Enzyme N6-(dihydrolipoyl)lysine + [Fe-S] cluster scaffold protein + 2 Hydrogen sulfide + 4 Fe2+ + 2 L-Methionine + 2 5'-Deoxyadenosine + 2 Oxidized [2Fe-2S] ferredoxin (R12423, EC 2.8.1.8). Catalysed by lipoyl synthase: lipA.
  D-Ribose 5-phosphate + D-Glyceraldehyde 3-phosphate + L-Glutamine => Pyridoxal phosphate. D-Ribose 5-phosphate + D-Glyceraldehyde 3-phosphate + L-Glutamine <=> Pyridoxal phosphate + L-Glutamate + 3 H2O + Orthophosphate (R10089, EC 4.3.3.6). Catalysed by pyridoxal 5'-phosphate synthase pdxS subunit: CQJ30_05140; pyridoxal 5'-phosphate synthase pdxT subunit: CQJ30_05135.
  Heme => Heme O. Heme + H2O + trans,trans-Farnesyl diphosphate <=> Heme O + Diphosphate (R07411, EC 2.5.1.141). Catalysed by heme o synthase: CQJ30_05185, CQJ30_07640.
  Heme O => Heme A. Heme O + H2O + 2 Acceptor <=> Heme A + 2 Reduced acceptor (R07412, EC 1.17.99.9). Catalysed by heme a synthase: CQJ30_07635.
  GTP => 7,8-Dihydroneopterin 3'-triphosphate. GTP + H2O <=> 7,8-Dihydroneopterin 3'-triphosphate + Formate (R00424, EC 3.5.4.16). Catalysed by GTP cyclohydrolase IA: folE (CQJ30_11370).
  4-Methyl-5-(2-phosphooxyethyl)thiazole + 4-Amino-5-hydroxymethyl-2-methylpyrimidine diphosphate => Thiamin monophosphate. 4-Amino-5-hydroxymethyl-2-methylpyrimidine diphosphate + 4-Methyl-5-(2-phosphooxyethyl)thiazole <=> Diphosphate + Thiamin monophosphate (R03223, EC 2.5.1.3). Catalysed by thiamine-phosphate pyrophosphorylase: thiE.
  NAD+ => NADP+. ATP + NAD+ <=> ADP + NADP+ (R00104, EC 2.7.1.23). Catalysed by NAD+ kinase: CQJ30_06675.
  Dihydrofolate <=> Folate. Dihydrofolate + NAD+ <=> Folate + NADH + H+ (R02235, EC 1.5.1.3). Catalysed by dihydrofolate reductase: CQJ30_10645.
  Folate => Tetrahydrofolate. Tetrahydrofolate + 2 NAD+ <=> Folate + 2 NADH + 2 H+ (R00937, EC 1.5.1.3). Catalysed by dihydrofolate reductase: CQJ30_10645.
  Tetrahydrofolate <=> THF-L-glutamate. ATP + Tetrahydrofolate + L-Glutamate <=> ADP + Orthophosphate + THF-L-glutamate (R00942, EC 6.3.2.17). Catalysed by dihydrofolate synthase / folylpolyglutamate synthase: CQJ30_13125.
  Folate => Tetrahydrofolate. Tetrahydrofolate + 2 NADP+ <=> Folate + 2 NADPH + 2 H+ (R00940, EC 1.5.1.3). Catalysed by dihydrofolate reductase: CQJ30_10645.
  Dihydrofolate <=> Folate. Dihydrofolate + NADP+ <=> Folate + NADPH + H+ (R02236, EC 1.5.1.3). Catalysed by dihydrofolate reductase: CQJ30_10645.
  Thiamine => 5-(2-Hydroxyethyl)-4-methylthiazole + 4-Amino-5-hydroxymethyl-2-methylpyrimidine. Thiamine + H2O <=> 4-Amino-5-hydroxymethyl-2-methylpyrimidine + 5-(2-Hydroxyethyl)-4-methylthiazole + H+ (R02133, EC 3.5.99.2). Catalysed by thiaminase (transcriptional activator TenA): tenA (CQJ30_02205).
  4-Amino-5-hydroxymethyl-2-methylpyrimidine => 4-Amino-2-methyl-5-(phosphooxymethyl)pyrimidine. ATP + 4-Amino-5-hydroxymethyl-2-methylpyrimidine <=> ADP + 4-Amino-2-methyl-5-(phosphooxymethyl)pyrimidine (R03471, EC 2.7.1.49). Catalysed by hydroxymethylpyrimidine/phosphomethylpyrimidine kinase: thiD.
  5-(2-Hydroxyethyl)-4-methylthiazole => 4-Methyl-5-(2-phosphooxyethyl)thiazole. ATP + 5-(2-Hydroxyethyl)-4-methylthiazole <=> ADP + 4-Methyl-5-(2-phosphooxyethyl)thiazole (R04448, EC 2.7.1.50). Catalysed by hydroxyethylthiazole kinase: CQJ30_02190.
  Enzyme N6-(dihydrolipoyl)lysine <=> Enzyme N6-(lipoyl)lysine. Enzyme N6-(dihydrolipoyl)lysine + NAD+ <=> Enzyme N6-(lipoyl)lysine + NADH + H+ (R07618, EC 1.8.1.4). Catalysed by dihydrolipoyl dehydrogenase: lpdA (CQJ30_07560), lpdA (CQJ30_11915), lpdA (CQJ30_18995).
  Pyridoxal <=> Pyridoxal phosphate. ATP + Pyridoxal <=> ADP + Pyridoxal phosphate (R00174, EC 2.7.1.35). Catalysed by pyridoxine kinase: thiD (CQJ30_05425).
  L-Methionine => S-Adenosyl-L-methionine. Orthophosphate + Diphosphate + S-Adenosyl-L-methionine <=> ATP + L-Methionine + H2O (R00177, EC 2.5.1.6). Catalysed by S-adenosylmethionine synthetase: CQJ30_14235.
  Nicotinate => Nicotinate D-ribonucleotide. Nicotinate D-ribonucleotide + Diphosphate + ADP + Orthophosphate <=> Nicotinate + 5-Phospho-alpha-D-ribose 1-diphosphate + ATP + H2O + H+ (R01724, EC 6.3.4.21). Catalysed by nicotinate phosphoribosyltransferase: CQJ30_02530.
  Cob(I)alamin => Cobamide coenzyme. ATP + Cob(I)alamin <=> Triphosphate + Cobamide coenzyme (R01492, EC 2.5.1.17). Catalysed by cob(I)alamin adenosyltransferase: CQJ30_05450, CQJ30_15210.
  Pyridoxine <=> Pyridoxine phosphate. ATP + Pyridoxine <=> ADP + Pyridoxine phosphate (R01909, EC 2.7.1.35). Catalysed by pyridoxine kinase: thiD.
  L-Cysteine => [Enzyme]-S-sulfanylcysteine. [Enzyme]-cysteine + L-Cysteine <=> [Enzyme]-S-sulfanylcysteine + L-Alanine (R07460, EC 2.8.1.7). Catalysed by cysteine desulfurase: CQJ30_12745, CQJ30_13730, CQJ30_16785.
  Octanoic acid => [Lipoyl-carrier protein E2]-N6-octanoyl-L-lysine. ATP + Octanoic acid + Lipoyl-carrier protein E2 <=> [Lipoyl-carrier protein E2]-N6-octanoyl-L-lysine + AMP + Diphosphate (R12429, EC 6.3.1.20). Catalysed by lipoate---protein ligase: CQJ30_06420.
  7,8-Dihydrobiopterin => Tetrahydrobiopterin. Tetrahydrobiopterin + NADP+ <=> 7,8-Dihydrobiopterin + NADPH + H+ (R11765, EC 1.5.1.3). Catalysed by dihydrofolate reductase: CQJ30_10645.
  THF-polyglutamate <=> THF-polyglutamate. ATP + THF-polyglutamate(n) + L-Glutamate <=> ADP + Orthophosphate + THF-polyglutamate(n+1) (R04241, EC 6.3.2.17). Catalysed by dihydrofolate synthase / folylpolyglutamate synthase: CQJ30_13125.

Modules complete in this genome:
  Riboflavin biosynthesis, plants and bacteria, GTP => riboflavin/FMN/FAD (M00125)
  Adenine ribonucleotide biosynthesis, IMP => ADP,ATP (M00049)
  Pyrimidine ribonucleotide biosynthesis, UMP => UDP/UTP,CDP/CTP (M00052)
  C1-unit interconversion, prokaryotes (M00140)
  NAD biosynthesis, aspartate => quinolinate => NAD (M00115)
  Menaquinone biosynthesis, chorismate (+ polyprenyl-PP) => menaquinol (M00116)
  Pantothenate biosynthesis, valine/L-aspartate => pantothenate (M00119)
  Coenzyme A biosynthesis, pantothenate => CoA (M00120)
  Siroheme biosynthesis, glutamyl-tRNA => siroheme (M00846)
  Lipoic acid biosynthesis, animals and bacteria, octanoyl-ACP => dihydrolipoyl-H => dihydrolipoyl-E2 (M00883)
  Molybdenum cofactor biosynthesis, GTP => molybdenum cofactor (M00880)
  Heme biosynthesis, bacteria, glutamyl-tRNA => coproporphyrin III => heme (M00926)
  Pyridoxal phosphate biosynthesis, R5P + glyceraldehyde-3P + glutamine => pyridoxal-P (M00916)
